Sulfur cycle - Kothea flammea SH139
KEGG pathway kfm01320
Organism: Kothea flammea SH139
Derived from the reference map by orthology, which does not show that the pathway is active here.
Only part of this genome's gene assignments is listed here.
Class: Pathway map

Reactions
  Sulfate => Adenylyl sulfate. ATP + Sulfate <=> Diphosphate + Adenylyl sulfate (R00529, EC 2.7.7.4). Catalysed by sulfate adenylyltransferase subunit 2: cysD (SH139x_001757).
